# Phosphatidylethanolamine Biosynthesis PE(18:3(10,12,15)-OH(9)/14:0) (SMP0127309, PW128928)

Organism: Homo sapiens
Category: Metabolite Pathway / Metabolic

## Reactions among these elements
1. Ethanolamine + Adenosine triphosphate => O-Phosphoethanolamine + Adenosine diphosphate + Hydrogen Ion; enzyme: Choline/ethanolamine kinase (CHKA)
2. Cytidine triphosphate + O-Phosphoethanolamine => Pyrophosphate + CDP-ethanolamine; enzyme: Ethanolamine-phosphate cytidylyltransferase (PCYT2)

## Proteins
Choline/ethanolamine kinase (CHKB, Q9Y259); Ethanolamine-phosphate cytidylyltransferase (PCYT2, Q99447); PhosphatidylSerine SYnthase; Choline/EthanolaminePhosphoTransferase

## Genes in the diagram
CHKA, PTDSS1, PISD, CEPT1

## Metabolites
Adenosine diphosphate; Adenosine triphosphate; Carbon dioxide; CDP-ethanolamine; Choline; Cytidine monophosphate; Cytidine triphosphate; Ethanolamine; Hydrogen Ion; L-Serine; O-Phosphoethanolamine; Phosphatidylcholine; Pyrophosphate

## Description
Phosphatidylethanolamines (PE) are a class of phospholipids that incorporate a phosphoric acid headgroup into a diacylglycerol backbone. They are the second most abundant phospholipid in eukaryotic cell membranes, and contrary to phosphatidylcholine, it is concentrated with phosphatidylserine in the cell membrane's inner leaflet. In Homo sapiens, there exist two phosphatidylethanolamine biosynthesis pathways. In the visualization, all enzymes that are dark green in colour are membrane-localized. The first pathway synthesizes phosphatidylethanolamine from ethanolamine via the Kennedy pathway. First, the cytosol-localized enzyme choline/ethanolamine kinase catalyzes the conversion of choline into phosphocholine. Second, choline-phosphate cytidylyltransferase, localized to the endoplasmic reticulum membrane, catalyzes the conversion of phosphocholine to CDP-choline. Last, choline/ethanolaminephosphotransferase catalyzes phosphatidylcholine biosynthesis from CDP-choline. It requires either magnesium or manganese ions as cofactors. Phosphatidylethanolamine is also synthesized from phosphatidylserine at the mitochondrial inner membrane by phosphatidylserine decarboxylase. Phosphatidylserine, itself, is synthesized using a base-exchange reaction with phosphatidylcholine. This reaction is catalyzed by phosphatidylserine synthase which is located in the endoplasmic reticulum membrane.

## References
PMID 22791820, PMID 10893425, PMID 19915674, PMID 1618328, PMID 16554811, PMID 15489334, PMID 9083101, PMID 14702039